A KEGG organism pathway
Organism: Fulvivirga ligni (Prokaryotes > Bacteria > Bacteroidota > Fulvivirga)
The steps and any description are KEGG's general ones. This genome's genes are matched to them by orthology.

Reaction sequence 1:
1. Nitrate => Nitrite. Nitrite + Acceptor + H2O <=> Nitrate + Reduced acceptor (R00798, EC 1.7.99.-). Catalysed by assimilatory nitrate reductase catalytic subunit: LVD16_04060.
2. Nitrite => Ammonia. Ammonia + 2 H2O + 6 Oxidized ferredoxin <=> Nitrite + 6 Reduced ferredoxin + 6 H+ (R00790, EC 1.7.7.1). Catalysed by ferredoxin-nitrite reductase: LVD16_25115. Alternatively: Ammonia + 3 NAD+ + 2 H2O <=> Nitrite + 3 NADH + 3 H+ (R00787, EC 1.7.1.15). Catalysed by nitrite reductase (NADH) large subunit: nirB (LVD16_04030); nitrite reductase (NADH) small subunit: nirD (LVD16_04035).

This pathway is Nitrogen cycle - Fulvivirga ligni.
KEGG pathway flw01310
Class: Pathway map

Modules complete in this genome:
* Assimilatory nitrate reduction, nitrate => ammonia (M00531)
